Cardiolipin Biosynthesis CL(14:0/22:6(4Z,7Z,10Z,13Z,16Z,19Z)/18:0/18:0) (SMP0221377)

Organism: Homo sapiens
Category: Metabolite Pathway / Metabolic

Reactions among these elements:
1. Dihydroxyacetone phosphate + NADH => Glycerol 3-phosphate + NAD; enzyme: Glycerol-3-phosphate dehydrogenase [NAD(+)], cytoplasmic (GPD1)
2. CDP-DG(14:0/18:1(9Z)) + Glycerol 3-phosphate => PGP(14:0/18:1(9Z)) + Cytidine monophosphate; enzyme: CDP-diacylglycerol--glycerol-3-phosphate 3-phosphatidyltransferase, mitochondrial
3. Tetradecanoyl-CoA  + Glycerol 3-phosphate => Coenzyme A + LysoPA(14:0/0:0); enzyme: Glycerol-3-phosphate acyltransferase (GPAM), glycerol-3-phosphate acyltransferase
4. LysoPA(14:0/0:0) + Oleoyl-CoA => Coenzyme A + PA(14:0/18:1(9Z)); enzyme: 1-Acyl-sn-glycerol-3-phosphate acyltransferase epsilon

Proteins:
Glycerol-3-phosphate dehydrogenase [NAD(+)], cytoplasmic (GPD1, P21695); 1-Acyl-sn-glycerol-3-phosphate acyltransferase epsilon (AGPAT5, Q9NUQ2); Phosphatidate cytidylyltransferase 2 (CDS2, O95674); CDP-diacylglycerol--glycerol-3-phosphate 3-phosphatidyltransferase, mitochondrial (PGS1, Q32NB8); Phosphatidylglycerophosphatase and protein-tyrosine phosphatase 1 (PTPMT1, Q8WUK0); Cardiolipin synthase (CRLS1, Q9UJA2); Glycerol-3-phosphate acyltransferase

Genes in the diagram:
GPAM

Metabolites:
CDP-DG(14:0/18:1(9Z)); Coenzyme A; Cytidine monophosphate; Cytidine triphosphate; Dihydroxyacetone phosphate; Glycerol 3-phosphate; Hydrogen Ion; LysoPA(14:0/0:0); NAD; NADH; Oleoyl-CoA; PA(14:0/18:1(9Z)); PG(16:0/16:0); PGP(14:0/18:1(9Z)); Phosphate; Pyrophosphate; Tetradecanoyl-CoA ; Water

Description:
Cardiolipin (CL) is an important component of the inner mitochondrial membrane where it constitutes about 20% of the total lipid composition. It is essential for the optimal function of numerous enzymes that are involved in mitochondrial energy metabolism (Wikipedia). Cardiolipin biosynthesis occurs mainly in the mitochondria, but there also exists an alternative synthesis route for CDP-diacylglycerol that takes place in the endoplasmic reticulum. This second route may supplement this pathway. All membrane-localized enzymes are coloured dark green in the image. First, dihydroxyacetone phosphate (or glycerone phosphate) from glycolysis is used by the cytosolic enzyme glycerol-3-phosphate dehydrogenase [NAD(+)] to synthesize sn-glycerol 3-phosphate. Second, the mitochondrial outer membrane enzyme glycerol-3-phosphate acyltransferase esterifies an acyl-group to the sn-1 position of sn-glycerol 3-phosphate to form 1-acyl-sn-glycerol 3-phosphate (lysophosphatidic acid or LPA). Third, the enzyme 1-acyl-sn-glycerol-3-phosphate acyltransferase converts LPA into phosphatidic acid (PA or 1,2-diacyl-sn-glycerol 3-phosphate) by esterifying an acyl-group to the sn-2 position of the glycerol backbone. PA is then transferred to the inner mitochondrial membrane to continue cardiolipin synthesis. Fourth, magnesium-dependent phosphatidate cytidylyltransferase catalyzes the conversion of PA into CDP-diacylglycerol. Fifth, CDP-diacylglycerol--glycerol-3-phosphate 3-phosphatidyltransferase synthesizes phosphatidylglycerophosphate (PGP). Sixth, phosphatidylglycerophosphatase and protein-tyrosine phosphatase dephosphorylates PGP to form phosphatidylglycerol (PG). Last, cardiolipin synthase catalyzes the synthesis of cardiolipin by transferring a phosphatidyl group from a second CDP-diacylglycerol to PG. It requires a divalent metal cation cofactor.

References:
PMID 16678169, PMID 21173190, PMID 22409430, PMID 18238778, PMID 16460752, PMID 24549054, PMID 7772607, PMID 14702039, PMID 17974005